Pathway: Pentose phosphate pathway - Burkholderia gladioli BSR3
KEGG pathway bgd00030
Organism: Burkholderia gladioli BSR3 (Prokaryotes > Bacteria > Betaproteobacteria > Burkholderia)
Projected from a reference pathway through KEGG orthologs, so not all of it need apply to this organism.
Only part of this genome's gene assignments is listed here.
Class: Metabolism > Carbohydrate metabolism

## Entner-Doudoroff pathway, glucose-6P => glyceraldehyde-3P + pyruvate (module M00008, complete in this genome)
(1) beta-D-Glucose 6-phosphate => D-Glucono-1,5-lactone 6-phosphate. beta-D-Glucose 6-phosphate + NADP+ <=> D-Glucono-1,5-lactone 6-phosphate + NADPH + H+ (R02736, EC 1.1.1.363, 1.1.1.49). Catalysed by glucose-6-phosphate 1-dehydrogenase: bgla_2g15640.
(2) D-Glucono-1,5-lactone 6-phosphate => 6-Phospho-D-gluconate. D-Glucono-1,5-lactone 6-phosphate + H2O <=> 6-Phospho-D-gluconate (R02035, EC 3.1.1.31). Catalysed by 6-phosphogluconolactonase: bgla_1g16720, bgla_1g30090, bgla_2g07070.
(3) 6-Phospho-D-gluconate => 2-Dehydro-3-deoxy-6-phospho-D-gluconate. Reaction R02036.
(4) 2-Dehydro-3-deoxy-6-phospho-D-gluconate <=> D-Glyceraldehyde 3-phosphate + Pyruvate (R05605, EC 4.1.2.14). Catalysed by 2-dehydro-3-deoxyphosphogluconate aldolase / (4S)-4-hydroxy-2-oxoglutarate aldolase: bgla_1g05900.

## Further reactions
beta-D-Glucose 6-phosphate => D-Glucono-1,5-lactone 6-phosphate. beta-D-Glucose 6-phosphate + NAD+ <=> D-Glucono-1,5-lactone 6-phosphate + NADH + H+ (R10907, EC 1.1.1.363). Catalysed by glucose-6-phosphate 1-dehydrogenase: bgla_2g15640.
D-Ribose 5-phosphate + D-Xylulose 5-phosphate <=> Sedoheptulose 7-phosphate + D-Glyceraldehyde 3-phosphate. Sedoheptulose 7-phosphate + D-Glyceraldehyde 3-phosphate <=> D-Ribose 5-phosphate + D-Xylulose 5-phosphate (R01641, EC 2.2.1.1). Catalysed by transketolase: bgla_1g05720.
D-Erythrose 4-phosphate + D-Xylulose 5-phosphate <=> D-Fructose 6-phosphate + D-Glyceraldehyde 3-phosphate. D-Fructose 6-phosphate + D-Glyceraldehyde 3-phosphate <=> D-Erythrose 4-phosphate + D-Xylulose 5-phosphate (R01067, EC 2.2.1.1). Catalysed by transketolase: bgla_1g05720.
D-Fructose 6-phosphate <=> alpha-D-Glucose 6-phosphate. alpha-D-Glucose 6-phosphate <=> D-Fructose 6-phosphate (R13199, EC 5.3.1.9). Catalysed by glucose-6-phosphate isomerase: bgla_1g23850; glucose/mannose-6-phosphate isomerase: bgla_1g14720.
alpha-D-Glucose 6-phosphate <=> beta-D-Glucose 6-phosphate (R02739, EC 5.3.1.9). Catalysed by glucose-6-phosphate isomerase: bgla_1g23850; glucose/mannose-6-phosphate isomerase: bgla_1g14720.
D-Fructose 1,6-bisphosphate <=> D-Glyceraldehyde 3-phosphate. D-Fructose 1,6-bisphosphate <=> Glycerone phosphate + D-Glyceraldehyde 3-phosphate (R01068, EC 4.1.2.13). Catalysed by fructose-bisphosphate aldolase, class II: bgla_1g33210.
D-Fructose 1,6-bisphosphate => D-Fructose 6-phosphate. D-Fructose 1,6-bisphosphate + H2O <=> D-Fructose 6-phosphate + Orthophosphate (R00762, EC 3.1.3.11). Catalysed by fructose-1,6-bisphosphatase I: bgla_1g09250.
alpha-D-Glucose 6-phosphate <=> beta-D-Fructose 6-phosphate (R02740, EC 5.3.1.9). Catalysed by glucose-6-phosphate isomerase: bgla_1g23850; glucose/mannose-6-phosphate isomerase: bgla_1g14720.
D-Gluconic acid <=> 2-Keto-D-gluconic acid. D-Gluconic acid + NADP+ <=> 2-Keto-D-gluconic acid + NADPH + H+ (R01739, EC 1.1.1.215). Catalysed by glyoxylate/hydroxypyruvate/2-ketogluconate reductase: bgla_1g10220, bgla_1g22210.
D-Glucono-1,5-lactone => D-Gluconic acid. D-Glucono-1,5-lactone + H2O <=> D-Gluconic acid (R01519, EC 3.1.1.17). Catalysed by gluconolactonase: bgla_1g13960.
D-Ribose <=> D-Ribose 5-phosphate. ATP + D-Ribose <=> ADP + D-Ribose 5-phosphate (R01051, EC 2.7.1.15). Catalysed by ribokinase: bgla_2g10050, bgla_2g19540.
alpha-D-Ribose 1-phosphate <=> D-Ribose 5-phosphate (R01057, EC 5.4.2.2, 5.4.2.7). Catalysed by phosphopentomutase: bgla_2g17560; phosphomannomutase / phosphoglucomutase: bgla_1g08080.
beta-D-Glucose <=> D-Glucono-1,5-lactone. beta-D-Glucose + NAD+ <=> D-Glucono-1,5-lactone + NADH + H+ (R01520, EC 1.1.1.47). Catalysed by glucose 1-dehydrogenase: bgla_2g20240.
beta-D-Glucose <=> D-Glucono-1,5-lactone. beta-D-Glucose + NADP+ <=> D-Glucono-1,5-lactone + NADPH + H+ (R01521, EC 1.1.1.47). Catalysed by glucose 1-dehydrogenase: bgla_2g20240.
2-Deoxy-D-ribose 1-phosphate <=> 2-Deoxy-D-ribose 5-phosphate (R02749, EC 5.4.2.7). Catalysed by phosphopentomutase: bgla_2g17560.
Deoxyribose <=> 2-Deoxy-D-ribose 5-phosphate. 2-Deoxy-D-ribose 5-phosphate + ADP <=> Deoxyribose + ATP (R02750, EC 2.7.1.15). Catalysed by ribokinase: bgla_2g10050, bgla_2g19540.

## Modules complete in this genome
Pentose phosphate pathway, non-oxidative phase, fructose-6P => ribose-5P (M00007)
Entner-Doudoroff pathway, glucose-6P => glyceraldehyde-3P + pyruvate (M00008)
